Glutamate Metabolism in Helicobacter pylori 26695
Subsystem of iIT341 (areias03/tmCOM), a genome-scale metabolic model of Helicobacter pylori 26695. It holds 3 reactions and 2 genes.

1. glutaminase (GLUN), EC 3.5.1.2
   H2O + L-Glutamine → Ammonium + L-Glutamate  (cytosol)

2. glutamate dehydrogenase (NADP) (GLUDy), EC 1.4.1.4
   NADP+ + H2O + L-Glutamate ⇌ H+ + NADPH + Ammonium + 2-Oxoglutarate  (cytosol)
   Genes: HP0380

3. Glutamate Decarboxylase (GLUDC), EC 4.1.1.15
   H+ + L-Glutamate → CO2 + 4-Aminobutanoate  (cytosol)
   Genes: HP0422

Genes: HP0380, HP0422